One subsystem of AGORA2 Bacillus cereus MC118, a genome-scale metabolic model of Bacillus cereus MC118, version 2.01: 46 reactions and 58 genes.

- 2-methylbutanoyl-CoA(4-) + dihydrolipoamide <-> S-(2-Methylbutanoyl)-dihydrolipoamide + Coenzyme A in the cytosol. (S)-2-methylbutanoyl-CoA:enzyme N6-(dihydrolipoyl)lysine S-(2-methylbutanoyl)transferase (EC 2.3.1.168), encoded by II1_RS21545.
- dihydrolipoamide + Isovaleryl-CoA <-> S-(2-Methylbutanoyl)-dihydrolipoamide + Coenzyme A in the cytosol. 3-methylbutanoyl-CoA:enzyme N6-(dihydrolipoyl)lysine (EC 2.3.1.168), encoded by II1_RS21545.
- 2-Methyl-1-hydroxybutyl-TPP + lipoamide <-> S-(2-Methylbutanoyl)-dihydrolipoamide + Thiamine diphosphate in the cytosol. LPAMMBT2 (EC 1.2.4.4), encoded by II1_RS21555 and II1_RS21550.
- 3-methyl-2-oxobutanoate + proton + Thiamine diphosphate -> 2-Methyl-1-hydroxypropyl-TPP + Carbon dioxide in the cytosol. Branched-chain alpha-keto acid dehydrogenase, E1 component, beta subunit (EC 1.2.4.4), encoded by II1_RS21555 and II1_RS21550.
- 2-Methyl-1-hydroxypropyl-TPP + lipoamide <-> S-(2-Methylpropanoyl)-dihydrolipoamide + Thiamine diphosphate in the cytosol. LPAMMPT (EC 1.2.4.4), encoded by II1_RS21550 and II1_RS21555.
- dihydrolipoamide + isobutyryl-CoA(4-) <-> S-(2-Methylpropanoyl)-dihydrolipoamide + Coenzyme A in the cytosol. 2-methylpropanoyl-coa[c]:enzyme N6-(dihydrolipoyl)lysine (EC 2.3.1.168), encoded by II1_RS21545.
- 3-methyl-2-oxopentanoate + proton + Thiamine diphosphate -> 2-Methyl-1-hydroxybutyl-TPP + Carbon dioxide in the cytosol. 3 methyl 2 oxopentanoate decarboxylase (EC 1.2.4.4), encoded by II1_RS21555 and II1_RS21550.
- 4-methyl-2-oxopentanoate + proton + Thiamine diphosphate -> 3-Methyl-1-hydroxybutyl-TPP + Carbon dioxide in the cytosol. 4-methyl-2-oxopentanoate decarboxylase (EC 1.2.4.4), encoded by II1_RS21555 and II1_RS21550.
- 3-Methyl-1-hydroxybutyl-TPP + lipoamide <-> S-(3-Methylbutanoyl)-dihydrolipoamide + Thiamine diphosphate in the cytosol. LPAMMBT (EC 1.2.4.4), encoded by II1_RS21555 and II1_RS21550.
- 2-Oxobutanoate + Hydroxy ethyl Thiamin diphosphate <-> (S)-2-Aceto-2-hydroxybutanoate + Thiamine diphosphate in the cytosol. (S)-2-Aceto-2-hydroxybutanoate pyruvate-lyase (carboxylating) (EC 2.2.1.6), encoded by 1053218.3.2978_7.peg or 1053218.3.2979_6.peg.
- (S)-2-Aceto-2-hydroxybutanoate <-> (R)-3-Hydroxy-3-methyl-2-oxopentanoate in the cytosol. (S)-2-Aceto-2-hydroxybutanoate isomerase (EC 1.1.1.86, 5.4.99.3), encoded by (II1_RS11970 or WP_002158678.1) or (II1_RS11970 or WP_002158678.1).
- (R)-2,3-Dihydroxy-3-methylpentanoate + Nicotinamide adenine dinucleotide phosphate <-> (R)-3-Hydroxy-3-methyl-2-oxopentanoate + proton + Nicotinamide adenine dinucleotide phosphate - reduced in the cytosol. (R)-2,3-Dihydroxy-3-methylpentanoate:NADP+ oxidoreductase (EC 1.1.1.86), encoded by (II1_RS11970 or WP_002158678.1) or (II1_RS11970 or WP_002158678.1).
- (S)-2-Aceto-2-hydroxybutanoate + proton + Nicotinamide adenine dinucleotide phosphate - reduced <-> (R)-2,3-Dihydroxy-3-methylpentanoate + Nicotinamide adenine dinucleotide phosphate in the cytosol. ketol-acid reductoisomerase (2-Acetolactate) (EC 1.1.1.86), encoded by 1053218.3.2977.peg.
- (R)-2,3-Dihydroxy-3-methylpentanoate -> 3-methyl-2-oxopentanoate + Water in the cytosol. Dihydroxy-acid dehydratase (2,3-dihydroxy-3-methylpentanoate) (EC 4.2.1.9), encoded by 1053218.3.2093.peg.
- 2-Oxoglutarate + L-isoleucine <-> 3-methyl-2-oxopentanoate + L-glutamate in the cytosol. Isoleucine Transaminase (EC 2.6.1.42), encoded by 1053218.3.2980_18.peg.
- 2-Oxoglutarate + L-leucine <-> 4-methyl-2-oxopentanoate + L-glutamate in the cytosol. Leucine Transaminase (EC 2.6.1.42, 2.6.1.6, 2.6.1.67), encoded by 1053218.3.2980_18.peg.
- 2-Oxoglutarate + L-valine <-> 3-methyl-2-oxobutanoate + L-glutamate in the cytosol. Valine Transaminase (EC 2.6.1.42, 2.6.1.6), encoded by 1053218.3.2980_18.peg.
- 3-Carboxy-3-hydroxy-4-methylpentanoate + Coenzyme A + proton <-> 3-methyl-2-oxobutanoate + Acetyl-CoA + Water in the cytosol. 3-methyl-2-oxobutanoate synthase (EC 2.3.3.13, 4.1.3.12), encoded by 1053218.3.2976.peg or 1053218.3.5334.peg or 1053218.3.5453.peg.
- Water + Nicotinamide adenine dinucleotide + L-valine <-> 3-methyl-2-oxobutanoate + proton + Nicotinamide adenine dinucleotide - reduced + Ammonium in the cytosol. Valine dehydrogenase (NAD+) (EC 1.4.1.23), encoded by 1053218.3.4377.peg.
- proton + Pyruvate + Thiamine diphosphate -> Carbon dioxide + Hydroxy ethyl Thiamin diphosphate in the cytosol. pyruvatethiamin diphosphate acetaldehydetransferase (EC 2.2.1.6), encoded by II1_RS09950 or ((WP_000822949.1 or II1_RS11975) and II1_RS11980) or (II1_RS17265 and II1_RS17270) or WP_002158679.1 or II1_RS09950.
- (S)-2-Acetolactate + Thiamine diphosphate <-> Hydroxy ethyl Thiamin diphosphate + Pyruvate in the cytosol. 2-Acetolactate pyruvate-lyase (carboxylating) (EC 2.2.1.6), encoded by 1053218.3.2978_7.peg or 1053218.3.2979_6.peg.
- proton + 2 Pyruvate -> (S)-2-Acetolactate + Carbon dioxide in the cytosol. acetolactate synthase (EC 2.2.1.6), encoded by WP_002158679.1.
- (S)-2-Acetolactate <-> 2-Oxo-3-hydroxyisovalerate in the cytosol. (S)-2-Acetolactate isomerase (EC 5.4.99.3, 1.1.1.86), encoded by 1053218.3.2977.peg.
- (R)-2,3-Dihydroxy-3-methylbutanoate + Nicotinamide adenine dinucleotide phosphate <-> 2-Oxo-3-hydroxyisovalerate + proton + Nicotinamide adenine dinucleotide phosphate - reduced in the cytosol. ketol-acid reductoisomerase (2,3-dihydroxy-3-methylbutanoate) (EC 1.1.1.86), encoded by 1053218.3.2977.peg.
- (R)-2,3-Dihydroxy-3-methylbutanoate + Nicotinamide adenine dinucleotide phosphate <-> (S)-2-Acetolactate + proton + Nicotinamide adenine dinucleotide phosphate - reduced in the cytosol. ketol-acid reductoisomerase (2,3-dihydroxy-3-methylbutanoate) (EC 1.1.1.86), encoded by 1053218.3.2977.peg.
- S-Acetyldihydrolipoamide + Thiamine diphosphate -> Hydroxy ethyl Thiamin diphosphate + lipoamide in the cytosol. Lipoamide synthase (EC 1.2.4.1), encoded by II1_RS17265 and II1_RS17270.
- (S)-3-Hydroxyisobutyryl-CoA + Water -> 3-hydroxy-2-methylpropanoate + Coenzyme A + proton in the cytosol. 3-hydroxyisobutyryl-CoA hydrolase (EC 3.1.2.4), encoded by (II1_RS01250 or WP_002157928.1) or (WP_002157928.1 or II1_RS01250).
- 3-hydroxy-2-methylpropanoate + Nicotinamide adenine dinucleotide -> 2-methyl-3-oxopropanoate + proton + Nicotinamide adenine dinucleotide - reduced in the cytosol. 3 hydroxyisobutyrate dehydrogenase (EC 1.1.1.31), encoded by (WP_002157931.1 or II1_RS01235) or (II1_RS23900 or WP_002159981.1 or II1_RS13475) or (II1_RS01235 or WP_002157931.1).
- 2-methyl-3-oxopropanoate + Coenzyme A + Nicotinamide adenine dinucleotide -> Carbon dioxide + Nicotinamide adenine dinucleotide - reduced + Propanoyl-CoA in the cytosol. methylmalonate-semialdehyde dehydrogenase (EC 1.2.1.27), encoded by (II1_RS22275 or II1_RS14485) or II1_RS01240.
- 2 2-methylbutanoyl-CoA(4-) + O2 -> 2 2-methylcrotonoyl-CoA(4-) + 2 Water in the cytosol. (S)-2-methylbutanoyl-CoA:oxygen 2,3-oxidoreductase (EC 1.3.8.1), encoded by II1_RS05940 or II1_RS20695 or II1_RS05935 or II1_RS01230 or II1_RS13485.
- Flavin adenine dinucleotide oxidized + Isovaleryl-CoA <-> 3-methylbut-2-enoyl-CoA(4-) + Flavin adenine dinucleotide reduced in the cytosol. 3-Methylbutanoyl-CoA:(acceptor) 2,3-oxidoreductase (EC 1.3.8.4), encoded by II1_RS20645.
- 3-methylbut-2-enoyl-CoA(4-) + ATP + Bicarbonate <-> trans-3-methylglutaconyl-CoA(5-) + ADP + proton + hydrogenphosphate in the cytosol. Methylcrotonyl-CoA carboxylase (EC 6.4.1.4), encoded by II1_RS20670 and II1_RS20650.
- Hydroxymethylglutaryl-CoA <-> trans-3-methylglutaconyl-CoA(5-) + Water in the cytosol. (S)-3-Hydroxy-3-methylglutaryl-CoA hydro-lyase (EC 4.2.1.18), encoded by II1_RS20665 or II1_RS20665.
- 2 isobutyryl-CoA(4-) + O2 -> 2 2-Methylprop-2-enoyl-CoA + 2 Water in the cytosol. acyl-CoA dehydrogenase (Isobutiryl-CoA) (EC 1.3.8.1), encoded by II1_RS05940 or II1_RS20695 or II1_RS05935 or II1_RS13485 or II1_RS01230.
- L-leucine <-> (3R)-beta-Leucine in the cytosol. (2S)-alpha-Leucine 2,3-aminomutase, encoded by WP_002160057.1 or II1_RS11325 or WP_002157919.1.
- (R)-2,3-Dihydroxy-3-methylbutanoate -> 3-methyl-2-oxobutanoate + Water in the cytosol. dihydroxy-acid dehydratase (2,3-dihydroxy-3-methylbutanoate) (EC 4.2.1.9), encoded by 1053218.3.2093.peg.
- D-erythro-3-Methylmalate + Nicotinamide adenine dinucleotide -> 2-Oxobutanoate + Carbon dioxide + Nicotinamide adenine dinucleotide - reduced in the cytosol. (2R,3S)-3-methylmalate:NAD+ oxidoreductase, encoded by 1053218.3.2975.peg.
- 3-Carboxy-2-hydroxy-4-methylpentanoate + Nicotinamide adenine dinucleotide <-> 3-Carboxy-4-methyl-2-oxopentanoate + proton + Nicotinamide adenine dinucleotide - reduced in the cytosol. 3-isopropylmalate dehydrogenase (EC 1.1.1.85), encoded by 1053218.3.2975.peg.
- 3-Carboxy-4-methyl-2-oxopentanoate + proton -> 4-methyl-2-oxopentanoate + Carbon dioxide in the cytosol. 2-Oxo-4-methyl-3-carboxypentanoate decarboxylation (EC 1.1.1.85), no gene assigned.
- 3-Carboxy-2-hydroxy-4-methylpentanoate <-> 2-Isopropylmaleate + Water in the cytosol. 3-isopropylmalate dehydratase (EC 4.2.1.33), encoded by 1053218.3.2973_16.peg or 1053218.3.2974_15.peg.
- 2-Isopropylmaleate + Water <-> 3-Carboxy-3-hydroxy-4-methylpentanoate in the cytosol. 2-isopropylmalate hydratase (EC 4.2.1.33), encoded by 1053218.3.2973_16.peg or 1053218.3.2974_15.peg.
- Water + L-leucine + Nicotinamide adenine dinucleotide -> 4-methyl-2-oxopentanoate + proton + Nicotinamide adenine dinucleotide - reduced + Ammonium in the cytosol. L-leucine:NAD+ oxidoreductase(deaminating) irreversible, encoded by 1053218.3.4377.peg.
- Water + L-isoleucine + Nicotinamide adenine dinucleotide -> 3-methyl-2-oxopentanoate + proton + Nicotinamide adenine dinucleotide - reduced + Ammonium in the cytosol. ile-L[c]:nad[c]+ oxidoreductase(deaminating) irreversible, encoded by 1053218.3.4377.peg.
- 2-methylacetoacetyl-CoA(4-) + Coenzyme A -> Acetyl-CoA + Propanoyl-CoA in the cytosol. 2-Methylacetyl-CoA thiolase (EC 2.3.1.16), encoded by II1_RS05925 or (II1_RS13480 or II1_RS17005 or II1_RS23910 or II1_RS21655).
- L-erythro-3-Methylmalyl-CoA <-> Water + proton + Mesaconyl-CoA in the cytosol. (2R,3S)-2-methylmalyl-CoA hydro-lyase (2-methylfumaryl-CoA-forming), encoded by WP_002161387.1 or WP_002160412.1 or WP_002015489.1 or WP_002010905.1 or WP_002088868.1 or II1_RS03435 or WP_002158290.1.
- Coenzyme A + 3-oxopropanoate + Nicotinamide adenine dinucleotide -> Acetyl-CoA + Carbon dioxide + Nicotinamide adenine dinucleotide - reduced in the cytosol. methylmalonate-semialdehyde dehydrogenase (malonic semialdehyde) (EC 1.2.1.27), encoded by (II1_RS14485 or II1_RS22275) or II1_RS01240.

Subsystem: Valine, leucine, and isoleucine metabolism